A KEGG organism pathway
Organism: Macaca thibetana thibetana (Pere David's macaque) (Eukaryotes > Animals > Mammals > Primates)
Genes are placed on KEGG's reference pathway by orthology. The organism may not use every step.

Reactions:
  epsilon-Caprolactone => 6-Hydroxyhexanoic acid. epsilon-Caprolactone + H2O <=> 6-Hydroxyhexanoic acid (R03751, EC 3.1.1.17). Catalysed by gluconolactonase: RGN (126945611).
  6-Hydroxyhexanoic acid => Adipate semialdehyde. 6-Hydroxyhexanoic acid + NADP+ <=> Adipate semialdehyde + NADPH + H+ (R05231, EC 1.1.1.2). Catalysed by alcohol dehydrogenase (NADP+): AKR1A1 (126960362).
  1-Hydroxymethylnaphthalene => 1-Naphthaldehyde. 1-Hydroxymethylnaphthalene + NAD+ <=> 1-Naphthaldehyde + NADH + H+ (R06917, EC 1.1.1.1). Catalysed by S-(hydroxymethyl)glutathione dehydrogenase / alcohol dehydrogenase: 126941398, ADH5 (126954777).
  (2-Naphthyl)methanol => 2-Naphthaldehyde. (2-Naphthyl)methanol + NAD+ <=> 2-Naphthaldehyde + NADH + H+ (R06927, EC 1.1.1.1). Catalysed by S-(hydroxymethyl)glutathione dehydrogenase / alcohol dehydrogenase: 126941398, ADH5.

The pathway described above: Degradation of aromatic compounds - Macaca thibetana thibetana (Pere David's macaque)
KEGG pathway mthb01220
Class: Pathway map

Microorganisms are known to be capable of degrading diverse chemical substances including man-made chemicals in the environment that are mostly aromatic compounds. This diagram illustrates combination patterns of reaction modules for biodegradation of aromatic compounds, consisting of three main types of ring dihydroxylation modules, followed by meta- or ortho-cleavage modules, together with an optional preprocessing module for converting methyl group to carboxyl group on the aromatic ring.
